Model Exported from COBRA Toolbox (hongzhonglu/yeast_GEM_multi_omics_analysis): Terpenoid backbone biosynthesis
Organism: Saccharomyces cerevisiae S288C
25 reactions and 11 genes.

reaction | equation | compartment | EC | gene rule | PMID
cis-prenyltransferase step 01 | farnesyl diphosphate + isopentenyl diphosphate -> diphosphate + geranylgeranyl diphosphate | cytoplasm | - | RER2 or SRT1 | -
cis-prenyltransferase step 03 | isopentenyl diphosphate + pentaprenyl diphosphate -> diphosphate + hexaprenyl diphosphate | cytoplasm | - | RER2 or SRT1 | -
cis-prenyltransferase step 04 | hexaprenyl diphosphate + isopentenyl diphosphate -> diphosphate + heptaprenyl diphosphate | cytoplasm | - | RER2 or SRT1 | -
cis-prenyltransferase step 05 | heptaprenyl diphosphate + isopentenyl diphosphate -> diphosphate + octaprenyl diphosphate | cytoplasm | - | RER2 or SRT1 | -
cis-prenyltransferase step 06 | isopentenyl diphosphate + octaprenyl diphosphate -> diphosphate + nonaprenyl diphosphate | cytoplasm | - | RER2 or SRT1 | -
cis-prenyltransferase step 07 | isopentenyl diphosphate + nonaprenyl diphosphate -> decaprenyl diphosphate + diphosphate | cytoplasm | - | RER2 or SRT1 | -
cis-prenyltransferase step 08 | decaprenyl diphosphate + isopentenyl diphosphate -> diphosphate + undecaprenyl diphosphate | cytoplasm | - | RER2 or SRT1 | -
cis-prenyltransferase step 09 | isopentenyl diphosphate + undecaprenyl diphosphate -> diphosphate + dodecaprenyl diphosphate | cytoplasm | - | RER2 or SRT1 | -
cis-prenyltransferase step 10 | dodecaprenyl diphosphate + isopentenyl diphosphate -> diphosphate + tridecaprenyl diphosphate | cytoplasm | - | RER2 or SRT1 | -
cis-prenyltransferase step 11 | isopentenyl diphosphate + tridecaprenyl diphosphate -> diphosphate + tetradecaprenyl diphosphate | cytoplasm | - | RER2 or SRT1 | -
cis-prenyltransferase step 12 | isopentenyl diphosphate + tetradecaprenyl diphosphate -> diphosphate + pentadecaprenyl diphosphate | cytoplasm | - | RER2 or SRT1 | -
cis-prenyltransferase step 13 | isopentenyl diphosphate + pentadecaprenyl diphosphate -> diphosphate + hexadecaprenyl diphosphate | cytoplasm | - | RER2 or SRT1 | -
hydroxymethylglutaryl CoA synthase | acetoacetyl-CoA + acetyl-CoA + H2O -> 3-hydroxy-3-methylglutaryl-CoA + CoA + H+ | cytoplasm | - | ERG13 | -
hydroxymethylglutaryl CoA reductase | 3-hydroxy-3-methylglutaryl-CoA + 2 H+ + 2 NADPH -> (R)-mevalonate + CoA + 2 NADP(+) | cytoplasm | - | HMG2 or HMG1 | -
mevalonate kinase (atp) | (R)-mevalonate + ATP -> (R)-5-phosphomevalonic acid + ADP + H+ | cytoplasm | - | ERG12 | -
phosphomevalonate kinase | (R)-5-phosphomevalonic acid + ATP -> (R)-5-diphosphomevalonic acid + ADP | cytoplasm | - | ERG8 | -
mevalonate pyrophoshate decarboxylase | (R)-5-diphosphomevalonic acid + ATP -> ADP + CO2 + isopentenyl diphosphate + phosphate | cytoplasm | - | MVD1 | -
dimethylallyltranstransferase | isopentenyl diphosphate + prenyl diphosphate(3-) -> diphosphate + geranyl diphosphate | cytoplasm | - | ERG20 | -
geranyltranstransferase | geranyl diphosphate + isopentenyl diphosphate -> farnesyl diphosphate + diphosphate | cytoplasm | - | ERG20 | -
farnesyltranstransferase | farnesyl diphosphate + isopentenyl diphosphate -> geranylgeranyl diphosphate + diphosphate | cytoplasm | - | BTS1 | -
isopentenyl-diphosphate D-isomerase | isopentenyl diphosphate <-> prenyl diphosphate(3-) | cytoplasm | - | IDI1 | -
mevalonate kinase (ctp) | (R)-mevalonate + CTP -> (R)-5-phosphomevalonic acid + CDP + H+ | cytoplasm | - | ERG12 | -
mevalonate kinase (gtp) | (R)-mevalonate + GTP -> (R)-5-phosphomevalonic acid + GDP + H+ | cytoplasm | - | ERG12 | -
mevalonate kinase (UTP) | (R)-mevalonate + UTP -> (R)-5-phosphomevalonic acid + H+ + UDP | cytoplasm | - | ERG12 | -
hydroxymethylglutaryl CoA synthase | acetoacetyl-CoA + acetyl-CoA + H2O -> 3-hydroxy-3-methylglutaryl-CoA + CoA + H+ | cytoplasm | - | ERG13 | -